Glycerophospholipid metabolism in Limosilactobacillus reuteri
Subsystem of Lactobacillus reuteri strain 609i (Tjmoutinho/Lactobacillus), a genome-scale metabolic model of Limosilactobacillus reuteri. It holds 9 reactions and 6 genes.
The model file names no subsystems; reactions are grouped by the subsystem or pathway that their identifiers have in BiGG, VMH, KEGG or MetaCyc, so a group may be only a fragment of its pathway.

1. sn-Glycero-3-phosphocholine glycerophosphohydrolase, EC 3.1.4.2, 3.1.4.46
   H2O + Glycerophosphocholine => H+ + Glycerol-3-phosphate + Choline  (cytosol)
   Genes: 1598_._316_._peg_._1189

2. sn-Glycerol-3-phosphate:NADP+ 2-oxidoreductase, EC 1.1.1.94
   NADP + Glycerol-3-phosphate <=> NADPH + H+ + Glycerone-phosphate  (cytosol)
   Genes: 1598_._316_._peg_._879 or 1598_._316_._peg_._879

3. sn-Glycerol-3-phosphate:NAD+ 2-oxidoreductase, EC 1.1.1.8, 1.1.1.94
   NAD + Glycerol-3-phosphate <=> NADH + H+ + Glycerone-phosphate  (cytosol)
   Genes: 1598_._316_._peg_._879 or 1598_._316_._peg_._879

4. Acyl-CoA:glycerone-phosphate O-acyltransferase, EC 2.3.1.42
   Glycerone-phosphate + Acyl-CoA <=> CoA + Acylglycerone phosphate  (cytosol)
   Genes: 1598_._316_._peg_._710

5. sn-Glycero-3-phosphoethanolamine glycerophosphohydrolase, EC 3.1.4.2, 3.1.4.46
   H2O + Glycerophosphoethanolamine <=> H+ + Glycerol-3-phosphate + Aminoethanol  (cytosol)
   Genes: 1598_._316_._peg_._1189

6. CTP:sn-glycerol-3-phosphate cytidylyltransferase, EC 2.7.7.39
   CTP + Glycerol-3-phosphate => PPi + CDPglycerol  (cytosol)

7. ethanolamine ammonia-lyase (acetaldehyde-forming), EC 4.3.1.7
   Aminoethanol <=> NH3 + Acetaldehyde  (cytosol)
   Genes: 1598_._316_._peg_._1114

8. ATP:choline phosphotransferase, EC 2.7.1.32
   ATP + Choline <=> ADP + H+ + Phosphocholine  (cytosol)
   Genes: 1598_._316_._peg_._55

9. CTP:ethanolamine-phosphate cytidylyltransferase, EC 2.7.7.14
   CTP + Phosphoethanolamine <=> PPi + CDPethanolamine  (cytosol)
   Genes: 1598_._316_._peg_._1900

Genes: 1598_._316_._peg_._1114, 1598_._316_._peg_._879, 1598_._316_._peg_._1189, 1598_._316_._peg_._1900, 1598_._316_._peg_._55, 1598_._316_._peg_._710